filtered-Reactions.tbl (DriesClose/Validation-PaRMMoSaHN): resorcinol degradation
Organism: an organism or community that the file does not name
3 reactions and 1 gene.

1. 3-oxoadipate:NAD+ oxidoreductase, EC 1.3.1.32
   H+ + NADH + Maleylacetate -> NAD + 3-Oxoadipate  (cytosol)
   Genes: OCPOBL_13455

2. 3-oxoadipate:NADP+ oxidoreductase, EC 1.3.1.32
   H+ + NADPH + Maleylacetate -> NADP + 3-Oxoadipate  (cytosol)
   Genes: OCPOBL_13455

3. maleylacetate reductase, EC 1.3.1.32
   H+ + NADH + 5-Methylmaleylacetate -> NAD + 2-Methyl-3-oxoadipate  (cytosol)
   Genes: OCPOBL_13455